One subsystem of AGORA2 Klebsiella pneumoniae UHKPC04, a genome-scale metabolic model of Klebsiella pneumoniae UHKPC04, version 2.01: 15 reactions and 22 genes.
Reactions are grouped by the subsystem they have in other AGORA2 strains.

1. 5aizc decarboxylase, EC 4.1.1.21
   5-amino-1-(5-phospho-D-ribosyl)imidazole-4-carboxylate + H+ => 5-amino-1-(5-phospho-D-ribosyl)imidazole + CO2  (cytoplasm)
   Genes: (HK33_RS24170 and HK33_RS24165) or HK33_RS24165 or HK33_RS24170

2. 5-Hydroxyisourate amidohydrolase
   5-Hydroxyisourate + H2O <=> 5-Hydroxy-2-oxo-4-ureido-2,5-dihydro-1H-imidazole-5-carboxylate + H+  (cytoplasm)
   Genes: HK33_RS20615 or WP_002898996.1 or WP_004152268.1

3. Adenosine Deaminase, EC 3.5.4.4
   Adenosine + H2O + H+ => Inosine + Ammonium  (cytoplasm)
   Genes: HK33_RS03810 or WP_004151209.1

4. Purine-Nucleoside Phosphorylase (Inosine), EC 2.4.2.1, 2.4.2.15
   Inosine + phosphate <=> Hypoxanthine + alpha-D-Ribose 1-phosphate  (cytoplasm)
   Genes: HK33_RS07985 or WP_002887789.1

5. Purine-Nucleoside Phosphorylase (Deoxyinosine), EC 2.4.2.1, 2.4.2.4
   Deoxyinosine + phosphate <=> 2-Deoxy-D-ribose 1-phosphate + Hypoxanthine  (cytoplasm)
   Genes: HK33_RS07985 or WP_002887789.1

6. Purine-Nucleoside Phosphorylase (Deoxyadenosine), EC 2.4.2.1
   2-deoxyadenosine + phosphate <=> 2-Deoxy-D-ribose 1-phosphate + Adenine  (cytoplasm)
   Genes: HK33_RS07985 or WP_002887789.1

7. Purine-Nucleoside Phosphorylase (Deoxyguanosine), EC 2.4.2.1, 2.4.2.4
   Deoxyguanosine + phosphate <=> 2-Deoxy-D-ribose 1-phosphate + Guanine  (cytoplasm)
   Genes: HK33_RS07985 or WP_002887789.1

8. Guanine Deaminase, EC 3.5.4.3
   Guanine + H2O + H+ => Ammonium + Xanthine  (cytoplasm)
   Genes: WP_002905525.1 or HK33_RS20390 or WP_004151209.1 or HK33_RS03810

9. Xanthine phosphoribosyltransferase, reversible, EC 2.4.2.22, 2.4.2.8
   Diphosphate + Xanthosine 5-phosphate <=> 5-Phospho-alpha-D-ribose 1-diphosphate + Xanthine  (cytoplasm)
   Genes: HK33_RS20020 or HK33_RS09840 or WP_002889733.1

10. Purine-Nucleoside Phosphorylase (Guanosine), EC 2.4.2.1, 2.4.2.15
   Guanosine + phosphate <=> Guanine + alpha-D-Ribose 1-phosphate  (cytoplasm)
   Genes: HK33_RS07985 or WP_002887789.1

11. Purine nucleoside:orthophosphate ribosyltransferase
   Nebularine + phosphate <=> Purine + alpha-D-Ribose 1-phosphate  (cytoplasm)
   Genes: WP_002887789.1

12. adenosine hydrolase, EC 3.2.2.8
   Adenosine + H2O => Adenine + D-ribose  (cytoplasm)
   Genes: HK33_RS08195 or HK33_RS04055 or HK33_RS18110 or WP_004151492.1

13. allantoinase, EC 3.5.2.5
   Allantoin + H2O => allantoate + H+  (cytoplasm)
   Genes: WP_002905520.1

14. Allantoate amidinohydrolase, EC 3.5.3.4
   allantoate + H2O <=> (-)-Ureidoglycolate + Urea  (cytoplasm)
   Genes: WP_004151698.1

15. 5-Nucleotidase (IMP), EC 3.1.3.5, 3.1.3.99
   H2O + IMP => Inosine + phosphate  (cytoplasm)
   Genes: HK33_RS24080 or HK33_RS26070

Subsystem: Purine catabolism